blankName (saracardoso/Metabolic_Models): Cysteine and methionine metabolism
Organism: Homo sapiens
40 reactions and 39 genes.

1. MAR03877, EC 3.3.1.1
   H2O + SAH -> adenosine + homocysteine  (cytosol)
   Genes: AHCY or AHCYL2 or AHCYL1
   Evidence: PMID 8093102
   KEGG R00192; MetaNetX MNXR95492

2. MAR03879, EC 4.2.1.22
   homocysteine + serine -> H2O + L-cystathionine  (cytosol)
   Genes: CBS
   Evidence: PMID 681363
   Rhea 10113, 10112; KEGG R01290; MetaNetX MNXR97019

3. MAR03881, EC 4.4.1.1
   H2O + L-cystathionine -> 2-oxobutyrate + cysteine + H+ + NH3  (cytosol)
   Genes: CTH
   Evidence: PMID 10212249, 629532
   Rhea 14006, 14005; KEGG R01001; MetaNetX MNXR97012

4. MAR03912, EC 2.6.1.1, 2.6.1.3
   AKG + cysteine <-> glutamate + mercaptopyruvate  (cytosol)
   Genes: GOT1 or GOT2
   Evidence: PMID 7426616, 7719646
   KEGG R00895; MetaNetX MNXR96990

5. MAR05391, EC 2.6.1.5
   4-methylthio-2-oxobutanoic acid + glutamate -> AKG + methionine  (cytosol)
   Genes: TAT
   KEGG R07396; MetaNetX MNXR95923

6. MAR08066, EC 2.6.1.1, 2.6.1.3
   3-sulfopyruvate + glutamate <-> AKG + L-cysteate  (cytosol)
   Genes: GOT1 or GOT2
   KEGG R02433; MetaNetX MNXR95161

7. MAR03875, EC 2.5.1.6
   ATP + H2O + methionine -> Pi + PPi + SAM  (cytosol)
   Genes: MAT2B or MAT1A or MAT2A
   Evidence: PMID 7213623
   KEGG R00177; MetaNetX MNXR101407 Closed in the default model.

8. MAR05390, EC 1.4.3.2
   H2O + methionine + O2 -> 4-methylthio-2-oxobutanoic acid + H+ + H2O2 + NH3  (cytosol)
   Genes: IL4I1
   KEGG R00648; MetaNetX MNXR101478

9. Methionine Transaminase, EC 3.1.1.3
   methionine + pyruvate -> alanine + 4-Methyl-Thio-Oxo-Butyrate  (cytosol)
   Evidence: PMID 1770796, 3689352, 7848263, 619045 Closed in the default model.

10. Methionine Decarboxylase, EC 3.1.1.3
   H+ + 4-Methyl-Thio-Oxo-Butyrate -> CO2 + 3-Methyl-Thio-Propionate  (cytosol)
   Evidence: PMID 100496, 619045 Closed in the default model.

11. MAR03928, EC 2.8.1.2
   H+ + mercaptopyruvate + sulfite -> H2S2O3 + pyruvate  (cytosol)
   Genes: MPST or TST
   Evidence: PMID 1953758, 851908
   KEGG R03105; MetaNetX MNXR105354, MNXR107950 Closed in the default model.

12. L-Cysteine L-Homocysteine-Lyase (Deaminating), EC 4.4.1.1
   cysteine + H2O <-> H+ + H2S + NH4+ + pyruvate  (cytosol)
   Genes: CTH
   Evidence: PMID 10212249, 629532
   MetaNetX MNXR105313

13. MAR04323, EC 4.2.1.22
   H+ + H2S + serine -> cysteine + H2O  (cytosol)
   Genes: CBS
   Evidence: PMID 681363
   KEGG R00891; MetaNetX MNXR105314, MNXR96986 Closed in the default model.

14. MAR03996, EC 1.8.1.6
   cystine + H+ + NADH <-> 2 cysteine + NAD+  (cytosol)
   KEGG R00892; MetaNetX MNXR106737

15. MAR04302, EC 4.4.1.1, 4.4.1.8
   cysteine + H2O -> 2 H+ + H2S + NH3 + pyruvate  (cytosol)
   Genes: CTH
   Evidence: PMID 10212249, 629532
   KEGG R00782; MetaNetX MNXR105313, MNXR96994

16. MAR08685
   3-mercaptolactate + cysteine + NAD+ -> 3-mercaptolactate-cysteine-disulfide + H+ + NADH  (cytosol)
   MetaNetX MNXR101418 Closed in the default model.

17. Formation of Sulfocysteine
   cysteine + H+ + sulfite -> S-Sulfo-L-Cysteine  (cytosol)
   Evidence: PMID 2621485
   MetaNetX MNXR104355 Closed in the default model.

18. MAR06515, EC 2.8.1.2
   mercaptopyruvate + sulfite -> pyruvate + thiosulfate  (cytosol)
   Genes: MPST or TST
   KEGG R03105; MetaNetX MNXR107950

19. MAR06518, EC 2.8.1.2
   hydrogen-cyanide + mercaptopyruvate -> H+ + pyruvate + thiocyanate  (cytosol)
   Genes: MPST or TST
   KEGG R03106; MetaNetX MNXR101422

20. MAR03917, EC 2.1.1.13
   5-methyl-THF + homocysteine -> H+ + methionine + THF  (cytosol)
   Genes: MTR
   Evidence: PMID 7961628, 9013615
   KEGG R00946; MetaNetX MNXR101481 Closed in the default model.

21. MAR03920, EC 3.1.1.2
   H2O + homocysteine-thiolactone <-> H+ + homocysteine  (cytosol)
   Genes: PON1 or PON3 or PON2
   Evidence: PMID 12234471, 11226414
   MetaNetX MNXR103581

22. Formation of Homocystine
   2 GSH + L-Homocystine <-> GSSG + 2 homocysteine  (cytosol)
   Evidence: PMID 6808450, 24302617

23. MAR03919, EC 3.5.1.14
   H2O + N-acetylmethionine -> acetate + methionine  (cytosol)
   Genes: ABHD14A-ACY1 or ACY1
   Evidence: PMID 9518469
   MetaNetX MNXR103709 Closed in the default model.

24. MAR03995, EC 1.8.1.9
   cystine + H+ + NADPH -> 2 cysteine + NADP+  (cytosol)
   Genes: ATG9B or TXNRD2 or TXNRD3 or TXNRD1
   Evidence: PMID 18042542
   KEGG R00116; MetaNetX MNXR105303 Closed in the default model.

25. MAR05381
   PAPS + thioredoxin -> 2 H+ + oxidized thioredoxin + PAP + sulfite  (cytosol)
   Genes: SULT1A3
   KEGG R02021; MetaNetX MNXR102376 Closed in the default model.

26. MAR05385, EC 5.3.1.23
   methylthioribose-1p -> S-methyl-5-thio-D-ribulose-1-phosphate  (cytosol)
   Genes: MRI1
   Rhea 19990, 19989; KEGG R04420; MetaNetX MNXR101759

27. MAR05386, EC 4.2.1.109
   S-methyl-5-thio-D-ribulose-1-phosphate -> 2,3-diketo-5-methylthiopentyl-1-phosphate + H2O  (cytosol)
   Genes: APIP
   KEGG R07392; MetaNetX MNXR101445

28. Acireductone Synthase, EC 3.1.3.77
   2,3-diketo-5-methylthiopentyl-1-phosphate + H2O -> 1,2-dihydroxy-5-(methylthio)pent-1-en-3-one + Pi  (cytosol)
   Genes: ENOPH1
   Evidence: PMID 21749716
   KEGG R07395; MetaNetX MNXR126089

29. Acireductone Dixoygenase 1, EC 1.13.11.54
   1,2-dihydroxy-5-(methylthio)pent-1-en-3-one + O2 -> 4-methylthio-2-oxobutanoic acid + formate + 2 H+  (cytosol)
   Genes: ADI1
   Evidence: PMID 21749716
   Rhea 24505, 24504; KEGG R07364; MetaNetX MNXR95227

30. MAR05418, EC 2.3.1.1
   CoA + H+ + N-acetylmethionine -> acetyl-CoA + methionine  (mitochondria)
   Genes: NAGS
   Evidence: PMID 12594532, 12459178
   MetaNetX MNXR103591 Closed in the default model.

31. MAR05419, EC 2.3.1.1
   CoA + H+ + N-acetyl-L-cysteine <-> acetyl-CoA + cysteine  (mitochondria)
   Genes: NAGS
   Evidence: PMID 8898873, 7126172
   MetaNetX MNXR103637

32. MAR06519, EC 1.1.1.27
   3-mercaptolactate + NAD+ -> H+ + mercaptopyruvate + NADH  (cytosol)
   Genes: LDHB or UEVLD or LDHC or LDHAL6A or LDHAL6B
   KEGG R03104; MetaNetX MNXR107949 Closed in the default model.

33. MAR06520, EC 2.8.1.1
   hydrogen-cyanide + thiosulfate -> H+ + sulfite + thiocyanate  (mitochondria)
   Genes: MPST or TST
   Evidence: PMID 1953758, 9070219
   KEGG R01931; MetaNetX MNXR96956 Closed in the default model.

34. MAR04189, EC 1.8.3.1
   H2O + O2 + sulfite -> H2O2 + sulfate  (mitochondria)
   Genes: SUOX
   Evidence: PMID 12763039, 16475804, 17459792
   Rhea 24601, 24600; KEGG R00533; MetaNetX MNXR104649 Closed in the default model.

35. MAR08062
   dehydroalanine + NADPH + PAPS -> L-cysteate + NADP+ + PAP  (cytosol)
   Genes: SULT1A3
   MetaNetX MNXR94779 Closed in the default model.

36. MAR08068, EC 1.1.1.37
   (S)-3-sulfolactate + NAD+ <-> 3-sulfopyruvate + H+ + NADH  (cytosol)
   Genes: MDH1 or MDH1B
   Rhea 28197, 28194; KEGG R05693; MetaNetX MNXR104442

37. MAR08069, EC 1.1.1.37
   (S)-3-sulfolactate + NAD+ <-> 3-sulfopyruvate + H+ + NADH  (mitochondria)
   Genes: MDH2
   Rhea 28197, 28194; KEGG R05693; MetaNetX MNXR104442

38. MAR08067, EC 2.6.1.1, 2.6.1.3
   3-sulfopyruvate + glutamate <-> AKG + L-cysteate  (mitochondria)
   Genes: GOT2
   KEGG R02433; MetaNetX MNXR95161

39. MAR08682
   cystine + 2 GSH -> 2 cysteine + GSSG  (cytosol)
   MetaNetX MNXR97000 Closed in the default model.

40. Hypotaurine Oxidase, Extracellular
   O2 + 2 hypotaurine -> 2 taurine  (extracellular)
   MetaNetX MNXR100764 Closed in the default model.

Genes: MAT2B, MAT1A, MAT2A, AHCY, AHCYL2, AHCYL1, CBS, CTH, GOT1, GOT2, MTR, ABHD14A-ACY1, ACY1, PON1, PON3, PON2, MPST, TST, ATG9B, TXNRD2, TXNRD3, TXNRD1, SUOX, SULT1A3, MRI1, APIP, ENOPH1, ADI1, IL4I1, TAT, NAGS, LDHB, UEVLD, LDHC, LDHAL6A, LDHAL6B, MDH1, MDH1B, MDH2